Cardiolipin Biosynthesis CL(10:0/14:0/i-17:0/20:0) (SMP0177731)

Organism: Homo sapiens
Category: Metabolic

Summary
Cardiolipin (CL) is an important component of the inner mitochondrial membrane where it constitutes about 20% of the total lipid composition. It is essential for the optimal function of numerous enzymes that are involved in mitochondrial energy metabolism (Wikipedia). Cardiolipin biosynthesis occurs mainly in the mitochondria, but there also exists an alternative synthesis route for CDP-diacylglycerol that takes place in the endoplasmic reticulum. This second route may supplement this pathway. All membrane-localized enzymes are coloured dark green in the image. First, dihydroxyacetone phosphate (or glycerone phosphate) from glycolysis is used by the cytosolic enzyme glycerol-3-phosphate dehydrogenase [NAD(+)] to synthesize sn-glycerol 3-phosphate. Second, the mitochondrial outer membrane enzyme glycerol-3-phosphate acyltransferase esterifies an acyl-group to the sn-1 position of sn-glycerol 3-phosphate to form 1-acyl-sn-glycerol 3-phosphate (lysophosphatidic acid or LPA). Third, the enzyme 1-acyl-sn-glycerol-3-phosphate acyltransferase converts LPA into phosphatidic acid (PA or 1,2-diacyl-sn-glycerol 3-phosphate) by esterifying an acyl-group to the sn-2 position of the glycerol backbone. PA is then transferred to the inner mitochondrial membrane to continue cardiolipin synthesis. Fourth, magnesium-dependent phosphatidate cytidylyltransferase catalyzes the conversion of PA into CDP-diacylglycerol. Fifth, CDP-diacylglycerol--glycerol-3-phosphate 3-phosphatidyltransferase synthesizes phosphatidylglycerophosphate (PGP). Sixth, phosphatidylglycerophosphatase and protein-tyrosine phosphatase dephosphorylates PGP to form phosphatidylglycerol (PG). Last, cardiolipin synthase catalyzes the synthesis of cardiolipin by transferring a phosphatidyl group from a second CDP-diacylglycerol to PG. It requires a divalent metal cation cofactor.

References
PMID 16678169, PMID 21173190, PMID 22409430, PMID 18238778, PMID 16460752, PMID 24549054, PMID 7772607, PMID 14702039, PMID 17974005